Pyruvate metabolism - Streptomyces sp. S1D4-11
KEGG pathway stsd00620
Organism: Streptomyces sp. S1D4-11 (Prokaryotes > Bacteria > Actinomycetota > Streptomyces)
Derived from the reference map by orthology, which does not show that the pathway is active here.
Class: Metabolism > Carbohydrate metabolism

Phosphate acetyltransferase-acetate kinase pathway, acetyl-CoA => acetate (module M00579, complete in this genome)
1) Acetyl-CoA <=> Acetyl phosphate. Acetyl-CoA + Orthophosphate <=> CoA + Acetyl phosphate (R00230, EC 2.3.1.8). Catalysed by phosphate acetyltransferase: pta (HEP87_35685).
2) Acetyl phosphate <=> Acetate. ATP + Acetate <=> ADP + Acetyl phosphate (R00315, EC 2.7.2.1). Catalysed by acetate kinase: HEP87_35680.

CAM (Crassulacean acid metabolism), dark (module M00168, complete in this genome)
1) Phosphoenolpyruvate + CO2 => Oxaloacetate. Orthophosphate + Oxaloacetate <=> H2O + Phosphoenolpyruvate + CO2 (R00345, EC 4.1.1.31). Catalysed by phosphoenolpyruvate carboxylase: ppc (HEP87_23290).
2) Oxaloacetate <=> (S)-Malate. (S)-Malate + NAD+ <=> Oxaloacetate + NADH + H+ (R00342, EC 1.1.1.37). Catalysed by malate dehydrogenase: HEP87_32390.

Further reactions
- Pyruvate <=> Acetyl-CoA. 2 Reduced ferredoxin + Acetyl-CoA + CO2 + 2 H+ <=> 2 Oxidized ferredoxin + Pyruvate + CoA (R01196, EC 1.2.7.11). Catalysed by 2-oxoglutarate/2-oxoacid ferredoxin oxidoreductase subunit alpha: HEP87_31205; 2-oxoglutarate/2-oxoacid ferredoxin oxidoreductase subunit beta: HEP87_31200.
- Pyruvate + Thiamin diphosphate => 2-(alpha-Hydroxyethyl)thiamine diphosphate. Pyruvate + Thiamin diphosphate <=> 2-(alpha-Hydroxyethyl)thiamine diphosphate + CO2 (R00014, EC 1.2.4.1). Catalysed by pyruvate dehydrogenase E1 component: aceE (HEP87_16975), aceE (HEP87_18560).
- 2-(alpha-Hydroxyethyl)thiamine diphosphate + Enzyme N6-(lipoyl)lysine <=> [Dihydrolipoyllysine-residue acetyltransferase] S-acetyldihydrolipoyllysine + Thiamin diphosphate (R03270, EC 1.2.4.1). Catalysed by pyruvate dehydrogenase E1 component: aceE.
- Enzyme N6-(dihydrolipoyl)lysine <=> Enzyme N6-(lipoyl)lysine. Enzyme N6-(dihydrolipoyl)lysine + NAD+ <=> Enzyme N6-(lipoyl)lysine + NADH + H+ (R07618, EC 1.8.1.4). Catalysed by dihydrolipoyl dehydrogenase: lpdA (HEP87_07215), lpdA (HEP87_16955).
- Pyruvate <=> Phosphoenolpyruvate. ATP + Pyruvate + Orthophosphate <=> AMP + Phosphoenolpyruvate + Diphosphate (R00206, EC 2.7.9.1). Catalysed by pyruvate, orthophosphate dikinase: ppdK (HEP87_19220).
- Phosphoenolpyruvate => Pyruvate. ATP + Pyruvate <=> ADP + Phosphoenolpyruvate (R00200, EC 2.7.1.40). Catalysed by pyruvate kinase: pyk (HEP87_35675).
- Acetyl phosphate => Acetate. Acetyl phosphate + H2O <=> Acetate + Orthophosphate (R00317, EC 3.6.1.7). Catalysed by acylphosphatase: HEP87_36740.
- Acetate <=> Acetyl-CoA. ATP + Acetate + CoA <=> ADP + Acetyl-CoA + Orthophosphate (R00229, EC 6.2.1.13). Catalysed by acetate---CoA ligase (ADP-forming): HEP87_24625.
- Acetate <=> Acetyl adenylate. ATP + Acetate <=> Diphosphate + Acetyl adenylate (R00316, EC 6.2.1.1). Catalysed by acetyl-CoA synthetase: acs (HEP87_29605), HEP87_40530.
- Acetyl adenylate <=> Acetyl-CoA. Acetyl adenylate + CoA <=> AMP + Acetyl-CoA (R00236, EC 6.2.1.1). Catalysed by acetyl-CoA synthetase: acs, HEP87_40530.
- Acetyl-CoA => Acetoacetyl-CoA. 2 Acetyl-CoA <=> CoA + Acetoacetyl-CoA (R00238, EC 2.3.1.9). Catalysed by acetyl-CoA C-acetyltransferase: HEP87_22995, HEP87_35565, HEP87_44740.
- (S)-Malate <=> Pyruvate. (S)-Malate + NAD+ <=> Pyruvate + CO2 + NADH + H+ (R00214, EC 1.1.1.38). Catalysed by malate dehydrogenase (oxaloacetate-decarboxylating): HEP87_22135, HEP87_34915.
- Pyruvate => Acetate. Pyruvate + Ubiquinone + H2O <=> Acetate + Ubiquinol + CO2 (R03145, EC 1.2.5.1). Catalysed by pyruvate dehydrogenase (quinone): HEP87_40060.
- Acetyl-CoA => Malonyl-CoA. ATP + Acetyl-CoA + HCO3- <=> ADP + Orthophosphate + Malonyl-CoA (R00742, EC 6.4.1.2). Catalysed by acetyl-CoA/propionyl-CoA/long-chain acyl-CoA carboxylase, biotin carboxylase, biotin carboxyl carrier protein: HEP87_27700, HEP87_33080.
- Acetyl-CoA => alpha-Isopropylmalate. alpha-Isopropylmalate + CoA <=> Acetyl-CoA + 3-Methyl-2-oxobutanoic acid + H2O (R01213, EC 2.3.3.13). Catalysed by 2-isopropylmalate synthase: leuA (HEP87_19445), leuA (HEP87_35935), cimA (HEP87_36360).
- (R)-Lactate => Pyruvate. (R)-Lactate + Acceptor <=> Pyruvate + Reduced acceptor (R00297, EC 1.1.99.6). Catalysed by D-lactate dehydrogenase: HEP87_51720.
- Phosphoenolpyruvate => Pyruvate. Nucleoside triphosphate + Pyruvate <=> NDP + Phosphoenolpyruvate (R02320, EC 2.7.1.40). Catalysed by pyruvate kinase: pyk.
- Oxaloacetate <=> Phosphoenolpyruvate. GTP + Oxaloacetate <=> GDP + Phosphoenolpyruvate + CO2 (R00431, EC 4.1.1.32). Catalysed by phosphoenolpyruvate carboxykinase (GTP): HEP87_33440.
- Oxaloacetate <=> Phosphoenolpyruvate. ITP + Oxaloacetate <=> IDP + Phosphoenolpyruvate + CO2 (R00726, EC 4.1.1.32). Catalysed by phosphoenolpyruvate carboxykinase (GTP): HEP87_33440.
- (S)-Malate <=> Fumarate. (S)-Malate <=> Fumarate + H2O (R01082, EC 4.2.1.2). Catalysed by fumarate hydratase, class I: HEP87_33840; fumarate hydratase, class II: HEP87_33820.
- (S)-Lactate => Acetate. (S)-Lactate + Oxygen <=> Acetate + CO2 + H2O (R00319, EC 1.13.12.4). Catalysed by lactate 2-monooxygenase: HEP87_47545.
- Ethanol <=> Acetaldehyde. Ethanol + NADP+ <=> Acetaldehyde + NADPH + H+ (R00746, EC 1.1.1.2). Catalysed by alcohol dehydrogenase (NADP+): HEP87_33200.
- Acetaldehyde <=> Acetate. Acetaldehyde + NAD+ + H2O <=> Acetate + NADH + H+ (R00710, EC 1.2.1.3). Catalysed by aldehyde dehydrogenase (NAD+): HEP87_01225, HEP87_07090, HEP87_13985, HEP87_18085, HEP87_30015, HEP87_33030, HEP87_55215.
- Acetaldehyde <=> Acetate. Acetaldehyde + NADP+ + H2O <=> Acetate + NADPH + H+ (R00711, EC 1.2.1.-). Catalysed by aldehyde dehydrogenase: HEP87_10175.
- Ethanol <=> Acetaldehyde. Ethanol + NAD+ <=> Acetaldehyde + NADH + H+ (R00754, EC 1.1.1.1). Catalysed by S-(hydroxymethyl)glutathione dehydrogenase / alcohol dehydrogenase: HEP87_17970; alcohol dehydrogenase, propanol-preferring: HEP87_06130, HEP87_35725.
- (R)-S-Lactoylglutathione => (R)-Lactate. (R)-S-Lactoylglutathione + H2O <=> Glutathione + (R)-Lactate (R01736, EC 3.1.2.6). Catalysed by hydroxyacylglutathione hydrolase: HEP87_12620.
- (R)-S-Lactoylglutathione <=> Methylglyoxal. (R)-S-Lactoylglutathione <=> Glutathione + Methylglyoxal (R02530, EC 4.4.1.5). Catalysed by lactoylglutathione lyase: HEP87_08565.

Modules complete in this genome
- Phosphate acetyltransferase-acetate kinase pathway, acetyl-CoA => acetate (M00579)
- CAM (Crassulacean acid metabolism), dark (M00168)
